Peptide metabolism in Cronobacter sakazakii ES713
Subsystem of AGORA2 Cronobacter sakazakii ES713, a genome-scale metabolic model of Cronobacter sakazakii ES713, version 2.01. It holds 18 reactions and 5 genes.

1. Hydrolysis of L-alanyl-L-aspartate (ALAASP1c), EC 3.4.11.23
   L-alanyl-L-aspartate + H2O ⇌ L-alanine + L-aspartate  (cytosol)
   Genes: GS3_RS10370 or GS3_RS11665 or GS3_RS16300 or GS3_RS12890 or GS3_RS01480

2. Hydrolysis of L-alanyl-L-glutamine (ALAGLN1c), EC 3.4.11.23
   L-alanyl-L-glutamine + H2O ⇌ L-alanine + L-glutamine  (cytosol)
   Genes: GS3_RS10370 or GS3_RS11665 or GS3_RS16300 or GS3_RS12890 or GS3_RS01480

3. Hydrolysis of L-alanyl-L-glutamate (ALAGLU1c), EC 3.4.11.23
   L-alanyl-L-glutamate + H2O ⇌ L-alanine + L-glutamate  (cytosol)
   Genes: GS3_RS10370 or GS3_RS11665 or GS3_RS16300 or GS3_RS12890 or GS3_RS01480

4. Hydrolysis of L-alanylglycine (ALAGLY1c), EC 3.4.11.23
   L-alanylglycine + H2O ⇌ L-alanine + Glycine  (cytosol)
   Genes: GS3_RS10370 or GS3_RS11665 or GS3_RS16300 or GS3_RS12890 or GS3_RS01480

5. Hydrolysis of L-alanyl-L-histidine (ALAHIS1c), EC 3.4.11.23
   L-alanyl-L-histidine + H2O ⇌ L-alanine + L-histidine  (cytosol)
   Genes: GS3_RS10370 or GS3_RS11665 or GS3_RS16300 or GS3_RS12890 or GS3_RS01480

6. Hydrolysis of L-alanyl-L-leucine (ALALEU1c), EC 3.4.11.23
   L-alanyl-L-leucine + H2O ⇌ L-alanine + L-leucine  (cytosol)
   Genes: GS3_RS10370 or GS3_RS11665 or GS3_RS16300 or GS3_RS12890 or GS3_RS01480

7. Hydrolysis of L-alanyl-L-threonine (ALATHR1c), EC 3.4.11.23
   L-alanyl-L-threonine + H2O ⇌ L-alanine + L-threonine  (cytosol)
   Genes: GS3_RS10370 or GS3_RS11665 or GS3_RS16300 or GS3_RS12890 or GS3_RS01480

8. Hydrolysis of L-methionyl-L-alanine (METALA1c), EC 3.4.11.23
   H2O + L-methionyl-L-alanine ⇌ L-alanine + L-methionine  (cytosol)
   Genes: GS3_RS10370 or GS3_RS11665 or GS3_RS16300 or GS3_RS12890 or GS3_RS01480

9. Hydrolysis of Glycyl-L-methionine (GLYMET1c), EC 3.4.11.23
   Glycyl-L-methionine + H2O ⇌ Glycine + L-methionine  (cytosol)
   Genes: GS3_RS10370 or GS3_RS11665 or GS3_RS16300 or GS3_RS12890 or GS3_RS01480

10. Hydrolysis of Glycyl-L-asparagine (GLYASN1c), EC 3.4.11.23
   Glycyl-L-asparagine + H2O ⇌ L-asparagine + Glycine  (cytosol)
   Genes: GS3_RS10370 or GS3_RS11665 or GS3_RS16300 or GS3_RS12890 or GS3_RS01480

11. Hydrolysis of Glycyl-L-aspartate (GLYASP1c), EC 3.4.11.23
   Glycyl-L-aspartate + H2O ⇌ L-aspartate + Glycine  (cytosol)
   Genes: GS3_RS10370 or GS3_RS11665 or GS3_RS16300 or GS3_RS12890 or GS3_RS01480

12. Hydrolysis of Glycyl-L-glutamine (GLYGLN1c), EC 3.4.11.23
   Glycyl-L-glutamine + H2O ⇌ L-glutamine + Glycine  (cytosol)
   Genes: GS3_RS10370 or GS3_RS11665 or GS3_RS16300 or GS3_RS12890 or GS3_RS01480

13. Hydrolysis of Glycyl-L-glutamate (GLYGLU1c), EC 3.4.11.23
   Glycyl-L-glutamate + H2O ⇌ L-glutamate + Glycine  (cytosol)
   Genes: GS3_RS10370 or GS3_RS11665 or GS3_RS16300 or GS3_RS12890 or GS3_RS01480

14. Hydrolysis of Glycylleucine (GLYLEUHYDROc), EC 3.4.11.2
   Glycylleucine + H2O ⇌ Glycine + L-leucine  (cytosol)
   Genes: GS3_RS10370 or GS3_RS11665 or GS3_RS16300 or GS3_RS12890 or GS3_RS01480

15. Hydrolysis of Glycylphenylalanine (GLYPHEHYc), EC 3.4.11.2
   Glycylphenylalanine + H2O ⇌ Glycine + L-phenylalanine  (cytosol)
   Genes: GS3_RS10370 or GS3_RS11665 or GS3_RS16300 or GS3_RS12890 or GS3_RS01480

16. Hydrolysis of Prolylglycine (GLYPROPRO1c), EC 3.4.13.18
   Glycylproline + H2O ⇌ Glycine + L-proline  (cytosol)
   Genes: GS3_RS10370 or GS3_RS11665 or GS3_RS16300 or GS3_RS12890 or GS3_RS01480

17. Hydrolysis of Glycyl-L-tyrosine (GLYTYR1c), EC 3.4.11.23
   Glycyl-L-tyrosine + H2O ⇌ Glycine + L-tyrosine  (cytosol)
   Genes: GS3_RS10370 or GS3_RS11665 or GS3_RS16300 or GS3_RS12890 or GS3_RS01480

18. Gly-Cys aminopeptidase (AMPTASEGC)
   Gly-Cys + H2O → L-cysteine + Glycine  (cytosol)
   Genes: GS3_RS10370 or GS3_RS11665 or GS3_RS16300 or GS3_RS12890 or GS3_RS01480